One subsystem of AGORA2 Bacillus thuringiensis serovar kurstaki str HD73, a genome-scale metabolic model of Bacillus thuringiensis serovar kurstaki str HD73, version 2.01: 5 reactions and 6 genes.

1. Erythronate 4-phosphate (4per) dehydrogenase, EC 1.1.1.290
   4-Phospho-D-erythronate + NAD+ <-> H+ + NADH + 2-Oxo-3-hydroxy-4-phosphobutanoate  (cytosol)
   Genes: 1279365.3.2760_4.peg

2. O-Phospho-4-hydroxy-L-threonine:2-oxoglutarate aminotransferase, EC 2.6.1.52
   L-glutamate + 2-Oxo-3-hydroxy-4-phosphobutanoate <-> 2-Oxoglutarate + O-Phospho-4-hydroxy-L-threonine  (cytosol)
   Genes: 1279365.3.2759.peg

3. 4-Hydroxy-L-threonine synthase, EC 4.2.3.1
   H2O + O-Phospho-4-hydroxy-L-threonine -> 4-Hydroxy-L-threonine + phosphate  (cytosol)
   Genes: HD73_RS10920

4. Pyridoxine biosynthesis glutamine amidotransferase, EC 2.4.2.-
   Glyceraldehyde 3-phosphate + L-glutamine + D-ribulose 5-phosphate(2-) -> L-glutamate + 3 H2O + H+ + phosphate + Pyridoxal 5-phosphate  (cytosol)
   Genes: HD73_RS00080 or HD73_RS00075

5. Pyridoxal Kinase, EC 2.7.1.35
   ATP + Pyridoxal -> ADP + H+ + Pyridoxal 5-phosphate  (cytosol)
   Genes: 1279365.3.5830_12.peg

Subsystem: Vitamin B6 metabolism